Nucleotide Salvage Pathway in Escherichia coli str. K-12 substr. MG1655
Subsystem of iML1515 with pDNA synthesis and sink reactions. (Gotsmy/FBA-Hyb), a genome-scale metabolic model of Escherichia coli str. K-12 substr. MG1655. It holds 150 reactions and 99 genes.
The model file names no subsystems; reactions are grouped by the subsystem or pathway that their identifiers have in BiGG, VMH, KEGG or MetaCyc, so a group may be only a fragment of its pathway.

reaction | equation | compartment | EC | gene rule | PMID
NDP3: Nucleoside diphosphatase  GDP | GDP + H2O => GMP + H+ + Phosphate | cytosol | 3.6.1.6, 3.6.1.5, 3.6.1.42 | nudJ or yibQ | -
NTD9: 5'-nucleotidase (GMP) | GMP + H2O => Guanosine + Phosphate | cytosol | 3.1.3.5 | umpG or yrfG or yfdR or umpH | -
PUNP3: Purine-nucleoside phosphorylase (Guanosine) | Guanosine + Phosphate <=> Guanine + Alpha-D-Ribose 1-phosphate | cytosol | 2.4.2.15, 2.4.2.1 | xapA or deoD | -
GUAD: Guanine deaminase | Guanine + H2O + H+ => Ammonium + Xanthine | cytosol | 3.5.4.3 | guaD | -
XPPT: Xanthine phosphoribosyltransferase | 5-Phospho-alpha-D-ribose 1-diphosphate + Xanthine => Diphosphate + Xanthosine 5'-phosphate | cytosol | 2.4.2.8, 2.4.2.22 | gpt | -
NTD10: 5'-nucleotidase (XMP) | H2O + Xanthosine 5'-phosphate => Phosphate + Xanthosine | cytosol | 3.1.3.5 | umpG | -
PUNP7: Purine-nucleoside phosphorylase (Xanthosine) | Phosphate + Xanthosine <=> Alpha-D-Ribose 1-phosphate + Xanthine | cytosol | 2.4.2.1, 2.4.2.- | xapA | -
PYNP2r: Pyrimidine-nucleoside phosphorylase (uracil) | Phosphate + Uridine <=> Alpha-D-Ribose 1-phosphate + Uracil | cytosol | 2.4.2.3, 2.4.2.2 | udp | -
PUNP1: Purine-nucleoside phosphorylase (Adenosine) | Adenosine + Phosphate <=> Adenine + Alpha-D-Ribose 1-phosphate | cytosol | 2.4.2.1 | deoD | -
PUNP2: Purine-nucleoside phosphorylase (Deoxyadenosine) | Deoxyadenosine + Phosphate <=> 2-Deoxy-D-ribose 1-phosphate + Adenine | cytosol | 2.4.2.1 | deoD | -
DURIPP: Deoxyuridine phosphorylase | Deoxyuridine + Phosphate <=> 2-Deoxy-D-ribose 1-phosphate + Uracil | cytosol | 2.4.2.3, 2.4.2.1, 2.4.2.4, 2.4.2.2 | deoA or deoD | -
TMDPP: Thymidine phosphorylase | Phosphate + Thymidine <=> 2-Deoxy-D-ribose 1-phosphate + Thymine | cytosol | 2.4.2.4, 2.4.2.2 | deoA | -
PUNP6: Purine-nucleoside phosphorylase (Deoxyinosine) | Deoxyinosine + Phosphate <=> 2-Deoxy-D-ribose 1-phosphate + Hypoxanthine | cytosol | 2.4.2.1, 2.4.2.4 | deoD or xapA | -
PUNP4: Purine-nucleoside phosphorylase (Deoxyguanosine) | Deoxyguanosine + Phosphate <=> 2-Deoxy-D-ribose 1-phosphate + Guanine | cytosol | 2.4.2.1, 2.4.2.4 | xapA or deoD | -
GUAPRT: Guanine phosphoribosyltransferase | Guanine + 5-Phospho-alpha-D-ribose 1-diphosphate => GMP + Diphosphate | cytosol | 2.4.2.8, 2.4.2.7, 2.4.2.22 | hpt or gpt | -
GK1: Guanylate kinase (GMP:ATP) | ATP + GMP <=> ADP + GDP | cytosol | 2.7.4.8 | gmk | -
HXPRT: Hypoxanthine phosphoribosyltransferase (Hypoxanthine) | Hypoxanthine + 5-Phospho-alpha-D-ribose 1-diphosphate => IMP + Diphosphate | cytosol | 2.4.2.8 | gpt or hpt | -
NTD11: 5'-nucleotidase (IMP) | H2O + IMP => Inosine + Phosphate | cytosol | 3.1.3.5, 3.1.3.99 | umpG or yrfG | -
PUNP5: Purine-nucleoside phosphorylase (Inosine) | Inosine + Phosphate <=> Hypoxanthine + Alpha-D-Ribose 1-phosphate | cytosol | 2.4.2.15, 2.4.2.1 | xapA or deoD | -
HXAND: Hypoxanthine dehydrogenase | H2O + Hypoxanthine + NAD+ => H+ + NADH + Xanthine | cytosol | 1.17.1.4 | xdhA and xdhB and xdhC | -
XAND: Xanthine dehydrogenase | H2O + NAD+ + Xanthine => H+ + NADH + Urate | cytosol | 1.17.1.4 | xdhA and xdhB and xdhC | -
INSK: Insosine kinase | ATP + Inosine => ADP + H+ + IMP | cytosol | 2.7.1.73 | gsk | -
INSH: Inosine hydrolase | H2O + Inosine => Hypoxanthine + D-Ribose | cytosol | 3.2.2.8, 3.2.2.2, 3.2.2.1 | rihC | -
UPPRT: Uracil phosphoribosyltransferase | 5-Phospho-alpha-D-ribose 1-diphosphate + Uracil => Diphosphate + UMP | cytosol | 2.4.2.9 | upp | -
NTD2: 5'-nucleotidase (UMP) | H2O + UMP => Phosphate + Uridine | cytosol | 3.1.3.5 | umpG or yjjG or umpH | -
URIK1: Uridine kinase  ATPUridine | ATP + Uridine => ADP + H+ + UMP | cytosol | 2.7.1.48, 2.7.1.213 | udk | -
UMPK: UMP kinase | ATP + UMP <=> ADP + UDP | cytosol | 2.7.4.4, 2.7.4.22, 2.7.4.14 | cmk or pyrH | -
URIK2: Uridine kinase (GTP:Uridine) | GTP + Uridine => GDP + H+ + UMP | cytosol | 2.7.1.48 | udk | -
DURADx: Dihydrouracil dehydrogenase (NAD) | 5,6-dihydrouracil + NAD+ <=> H+ + NADH + Uracil | cytosol | 1.3.1.1 | preA and preT | -
PYROX: Pyrimidine oxygenase | H+ + NADH + O2 + Uracil => NAD+ + Ureidoacrylate peracid | cytosol | - | rutF and rutA | -
URACPAH: Peroxyureidoacrylate hydrolase | H2O + Ureidoacrylate peracid => Carbamate + H+ + Peroxyaminoacrylate | cytosol | 3.5.1.110 | rutB | -
CBMD: Carbamate deaminase | Carbamate + 2 H+ => CO2 + Ammonium | cytosol | 4.2.1.104, 3.5.1.110 | none (spontaneous) | -
POAACR: Peroxyaminoacrylate reductase | NADH + Peroxyaminoacrylate => 3-Aminoacrylate + H2O + NAD+ | cytosol | - | rutC | -
3AMACHYD: 3-aminoacrylate hydrolase | 3-Aminoacrylate + H2O + H+ => Malonate semialdehyde + Ammonium | cytosol | 3.5.1.- | rutD | -
MSAR: Malonic semialdehyde reductase | H+ + Malonate semialdehyde + NADPH => 3-Hydroxypropanoate + NADP+ | cytosol | 1.1.1.298, 1.1.1.- | rutE or ydfG | -
ADPT: Adenine phosphoribosyltransferase | Adenine + 5-Phospho-alpha-D-ribose 1-diphosphate => AMP + Diphosphate | cytosol | 2.4.2.8, 2.4.2.7 | apt | -
ADD: Adenine deaminase | Adenine + H2O + H+ => Hypoxanthine + Ammonium | cytosol | 3.5.4.2 | adeD | -
XTSNH: Xanthosine hydrolase | H2O + Xanthosine => D-Ribose + Xanthine | cytosol | 3.2.2.1 | rihC | -
GSNK: Guanosine kinase | ATP + Guanosine => ADP + GMP + H+ | cytosol | 2.7.1.73 | gsk | -
NDP7: Nucleoside diphosphatase  UDP | H2O + UDP => H+ + Phosphate + UMP | cytosol | 3.6.1.6, 3.6.1.5, 3.1.3.2, 3.6.1.9 | yibQ | -
NTPP2: Nucleoside triphosphate pyrophosphorylase (gtp) | GTP + H2O => GMP + H+ + Diphosphate | cytosol | 3.6.1.8, 3.6.1.-, 3.6.1.9 | mutT or mazG | -
NTPTP2: Nucleoside triphosphate tripolyhydrolase | GTP + H2O => Guanosine + Inorganic triphosphate | cytosol | - | dgt | -
RNDR1: Ribonucleoside-diphosphate reductase (ADP) | ADP + Reduced thioredoxin => DADP + H2O + Oxidized thioredoxin | cytosol | 1.17.4.1 | (trxC and nrdA and nrdB) or (trxA and nrdA and nrdB) | -
NDPK8: Nucleoside-diphosphate kinase (ATP:dADP) | ATP + DADP <=> ADP + DATP | cytosol | 2.7.4.6 | adk or ndk | -
DATPHs: DATP amine hydrolysis (spontaneous) | DATP + H2O + H+ => DITP(4-) + Ammonium | cytosol | - | none (spontaneous) | -
NTPP10: Nucleoside triphosphate pyrophosphorylase (ditp) | DITP(4-) + H2O => DIMP C10H12N4O7P + H+ + Diphosphate | cytosol | 3.6.1.66, 3.6.1.- | rdgB | -
NTD12: 5'-nucleotidase (dIMP) | DIMP C10H12N4O7P + H2O => Deoxyinosine + Phosphate | cytosol | - | umpG or yfbR or yrfG or yfdR | -
NTP11: Nucleoside-triphosphatase (dITP) | DITP(4-) + H2O => DIDP; 2'-deoxyinosine-5'-diphosphate(3-) + H+ + Phosphate | cytosol | - | yjjX | -
NTPP5: Nucleoside triphosphate pyrophosphorylase (datp) | DATP + H2O => DAMP + H+ + Diphosphate | cytosol | 3.6.1.19, 3.6.1.9 | nudB or mazG | -
NTD6: 5'-nucleotidase (dAMP) | DAMP + H2O => Deoxyadenosine + Phosphate | cytosol | 3.1.3.5, 3.1.3.89 | umpG or yfbR or yfdR | -
DADA: Deoxyadenosine deaminase | Deoxyadenosine + H2O + H+ => Deoxyinosine + Ammonium | cytosol | 3.5.4.4 | add | -
DADK: Deoxyadenylate kinase | ATP + DAMP <=> ADP + DADP | cytosol | 2.7.4.11, 2.7.4.13, 2.7.4.3 | adk | -
RNDR4: Ribonucleoside-diphosphate reductase (UDP) | Reduced thioredoxin + UDP => DUDP + H2O + Oxidized thioredoxin | cytosol | 1.17.4.1 | (trxA and nrdA and nrdB) or (nrdA and nrdB and trxC) | -
NDPK6: Nucleoside-diphosphate kinase (ATP:dUDP) | ATP + DUDP <=> ADP + DUTP | cytosol | 2.7.4.6 | adk or ndk | -
DUTPDP: DUTP diphosphatase | DUTP + H2O => DUMP + H+ + Diphosphate | cytosol | 3.6.1.-, 3.6.1.23, 3.6.1.9 | dut or nudI | -
TMDS: Thymidylate synthase | DUMP + 5,10-Methylenetetrahydrofolate => 7,8-Dihydrofolate + DTMP | cytosol | 2.1.1.45 | thyA | -
NTD5: 5'-nucleotidase (dTMP) | DTMP + H2O => Phosphate + Thymidine | cytosol | 3.1.3.35, 3.1.3.89, 3.1.3.5 | umpG or yjjG or yfbR or yfdR | -
TMDK1: Thymidine kinase (ATP:thymidine) | ATP + Thymidine => ADP + DTMP + H+ | cytosol | 2.7.1.145, 2.7.1.21 | tdk | -
DTMPK: DTMP kinase | ATP + DTMP <=> ADP + DTDP | cytosol | 2.7.4.13, 2.7.4.12, 2.7.4.9 | tmk | -
NDPK4: Nucleoside-diphosphate kinase (ATP:dTDP) | ATP + DTDP <=> ADP + DTTP | cytosol | 2.7.4.6 | adk or ndk | -
NTPP7: Nucleoside triphosphate pyrophosphorylase (dttp) | DTTP + H2O => DTMP + H+ + Diphosphate | cytosol | 3.6.1.19, 3.6.1.9 | mazG or nudI or yhdE | -
PYK6: RE2954 | DTDP + H+ + Phosphoenolpyruvate => DTTP + Pyruvate | cytosol | - | pykA | -
NTD1: 5'-nucleotidase (dUMP) | DUMP + H2O => Deoxyuridine + Phosphate | cytosol | 3.1.3.5, 3.1.3.89 | umpG or yjjG or yfbR or yfdR | -
DURIK1: Deoxyuridine kinase (ATP:Deoxyuridine) | ATP + Deoxyuridine => ADP + DUMP + H+ | cytosol | 2.7.1.145, 2.7.1.21 | tdk | -
NTD4: 5'-nucleotidase (CMP) | CMP + H2O => Cytidine + Phosphate | cytosol | 3.1.3.5, 3.1.3.91 | umpG or umpH | -
CYTDK2: Cytidine kinase (GTP) | Cytidine + GTP => CMP + GDP + H+ | cytosol | 2.7.1.48, 2.7.1.213 | udk | -
CYTDK1: ATP:cytidine 5'-phosphotransferase | ATP + Cytidine => ADP + CMP + H+ | cytosol | 2.7.1.48, 2.7.1.213 | udk | -
CYTD: Cytidine deaminase | Cytidine + H2O + H+ => Ammonium + Uridine | cytosol | 3.5.4.5 | cdd | -
CMPN: CMP nucleosidase | CMP + H2O => Cytosine + Alpha-D-Ribose 5-phosphate | cytosol | 3.2.2.10 | - | -
CSND: Cytosine deaminase | Cytosine + H2O + H+ => Ammonium + Uracil | cytosol | 3.5.4.1 | codA | -
NTD7: 5'-nucleotidase (AMP) | AMP + H2O => Adenosine + Phosphate | cytosol | 3.1.3.5 | umpG or yfdR or yrfG or umpH | -
ADA: Adenosine deaminase | Adenosine + H2O + H+ => Inosine + Ammonium | cytosol | 3.5.4.4 | add | -
ADNK1: Adenosine kinase | Adenosine + ATP => ADP + AMP + H+ | cytosol | 2.7.1.74, 2.7.1.20 | adk | -
ADK1: Adenylate kinase | AMP + ATP <=> 2 ADP | cytosol | 2.7.4.3 | adk | -
NDPK2: Nucleoside-diphosphate kinase (ATP:UDP) | ATP + UDP <=> ADP + UTP | cytosol | 2.7.4.6 | adk or ndk | -
NTPP8: Nucleoside triphosphate pyrophosphorylase (utp) | H2O + UTP => H+ + Diphosphate + UMP | cytosol | 3.6.1.8, 3.6.1.9 | mazG or yhdE | -
RNTR4c2: Ribonucleoside-triphosphate reductase (UTP) (flavodoxin) | 2 Flavodoxin reduced + 2 H+ + UTP => DUTP + 2 Flavodoxin semi oxidized + H2O | cytosol | - | (fpr and fldA and nrdD and nrdG) or (fpr and fldB and nrdD and nrdG) or (fldA and nrdD) or (fldB and nrdD) | -
NDPK1: Nucleoside-diphosphate kinase (ATP:GDP) | ATP + GDP <=> ADP + GTP | cytosol | 2.7.4.6 | adk or ndk | -
ADPRDP: ADPribose diphosphatase | ADPribose + H2O => AMP + 2 H+ + Alpha-D-Ribose 5-phosphate | cytosol | 3.6.1.13 | nudE or nudF | -
AMPN: AMP nucleosidase | AMP + H2O => Adenine + Alpha-D-Ribose 5-phosphate | cytosol | 3.2.2.4 | amn | -
NTPP6: Nucleoside triphosphate pyrophosphorylase (atp) | ATP + H2O => AMP + H+ + Diphosphate | cytosol | 3.6.1.8, 3.6.1.9 | mazG or ycaO | -
NNATr: Nicotinate-nucleotide adenylyltransferase | ATP + H+ + Nicotinate D-ribonucleotide <=> Deamino-NAD+ + Diphosphate | cytosol | 2.7.7.18, 2.7.7.1 | nadD | -
AP5AH: Ap5A hydrolase | P1,P5-Bis(5'-adenosyl) pentaphosphate + H2O => ADP + ATP + 2 H+ | cytosol | 3.6.1.61 | apaH | -
ADNCYC: Adenylate cyclase | ATP => CAMP + Diphosphate | cytosol | 4.6.1.1 | cyaA | -
PDE1: 3',5'-cyclic-nucleotide phosphodiesterase | CAMP + H2O => AMP + H+ | cytosol | 3.1.4.53, 3.1.4.17 | dosP or cpdA | -
NTP3: Nucleoside-triphosphatase (GTP) | GTP + H2O => GDP + H+ + Phosphate | cytosol | 3.6.1.5, 3.6.5.5, 3.6.1.15, 3.6.5.3, 3.6.5.1, 3.6.5.2, 3.6.5.6, 3.6.5.4 | rsgA or yjiA or hypB or argK or yeiR or selB or hflX | -
ADK3: Adentylate kinase (GTP) | AMP + GTP <=> ADP + GDP | cytosol | 2.7.4.10, 2.7.4.4 | adk | -
GP4GH: Gp4G hydrolase | P1,P4-Bis(5'-guanosyl) tetraphosphate + H2O => 2 GDP + 2 H+ | cytosol | - | apaH | -
NTP3pp: Nucleoside-triphosphatase (GTP) (periplasm) | GTP + H2O => GDP + H+ + Phosphate | periplasm | 3.6.1.5, 3.6.5.5, 3.6.1.15, 3.6.5.3, 3.6.5.1, 3.6.5.2, 3.6.5.6, 3.6.5.4 | appA | -
CYTK1: Cytidylate kinase (CMP) | ATP + CMP <=> ADP + CDP | cytosol | 2.7.4.25, 2.7.4.14 | cmk | -
CDPPH: CDP phosphohydrolase | CDP + H2O => CMP + H+ + Phosphate | cytosol | 3.6.1.6, 3.6.1.5 | yibQ | -
RNDR3: Ribonucleoside-diphosphate reductase (CDP) | CDP + Reduced thioredoxin => DCDP + H2O + Oxidized thioredoxin | cytosol | 1.17.4.1 | (trxA and nrdA and nrdB) or (trxC and nrdA and nrdB) | -
NDPK7: Nucleoside-diphosphate kinase (ATP:dCDP) | ATP + DCDP <=> ADP + DCTP | cytosol | 2.7.4.6 | adk or ndk | -
NTPP3: Nucleoside triphosphate pyrophosphorylase (dctp) | DCTP + H2O => DCMP + H+ + Diphosphate | cytosol | 3.6.1.9, 3.6.1.12, 3.6.1.65 | nudI or mazG or nudG | -
CYTK2: Cytidylate kinase (dCMP) | ATP + DCMP <=> ADP + DCDP | cytosol | 2.7.4.13, 2.7.4.14, 2.7.4.25 | cmk | -
NTD3: 5'-nucleotidase (dCMP) | DCMP + H2O => Deoxycytidine + Phosphate | cytosol | 3.1.3.5, 3.1.3.89 | umpG or yfbR or yfdR | -
DCYTD: Deoxycytidine deaminase | Deoxycytidine + H2O + H+ => Deoxyuridine + Ammonium | cytosol | 3.5.4.5 | cdd | -
DCTPD: DCTP deaminase | DCTP + H2O + H+ => DUTP + Ammonium | cytosol | 3.5.4.13 | dcd | -
NDPK3: Nucleoside-diphosphate kinase (ATP:CDP) | ATP + CDP <=> ADP + CTP | cytosol | 2.7.4.6 | ndk or adk | -
NTPP4: Nucleoside triphosphate pyrophosphorylase (ctp) | CTP + H2O => CMP + H+ + Diphosphate | cytosol | 3.6.1.8, 3.6.1.9, 3.6.1.65 | nudG or mazG | -
NTP5: Nucleoside-triphosphatase (CTP) | CTP + H2O => CDP + H+ + Phosphate | cytosol | 3.6.1.5, 3.6.1.15 | rsgA | -
RNDR3b: Ribonucleoside-diphosphate reductase (CDP) (glutaredoxin) | CDP + Glutaredoxin (reduced) => DCDP + Glutaredoxin (oxidized) + H2O | cytosol | - | (grxA and nrdE and nrdF) or (nrdE and nrdF and grxC) or (nrdE and nrdF and grxB) or (nrdE and nrdF and grxD) | -
PYK4: Pyruvate kinase(4) | CDP + H+ + Phosphoenolpyruvate => CTP + Pyruvate | cytosol | 2.7.1.40 | pykA | -
RNTR3c2: Ribonucleoside-triphosphate reductase (CTP) (flavodoxin) | CTP + 2 Flavodoxin reduced + 2 H+ => DCTP + 2 Flavodoxin semi oxidized + H2O | cytosol | - | (fpr and fldA and nrdD and nrdG) or (fpr and fldB and nrdD and nrdG) or (fldB and nrdD) or (fldA and nrdD) | -
NTD8pp: 5'-nucleotidase (dGMP) | DGMP + H2O => Deoxyguanosine + Phosphate | periplasm | 3.1.3.5, 3.1.3.89 | aphA or ushA | -
RNDR4b: Ribonucleoside-diphosphate reductase (UDP) (glutaredoxin) | Glutaredoxin (reduced) + UDP => DUDP + Glutaredoxin (oxidized) + H2O | cytosol | - | (grxA and nrdE and nrdF) or (nrdE and nrdF and grxC) or (nrdE and nrdF and grxD) or (nrdE and nrdF and grxB) | -
RNDR1b: Ribonucleoside-diphosphate reductase (ADP) (glutaredoxin) | ADP + Glutaredoxin (reduced) => DADP + Glutaredoxin (oxidized) + H2O | cytosol | - | (nrdE and nrdF and grxB) or (nrdE and nrdF and grxC) or (grxA and nrdE and nrdF) or (nrdE and nrdF and grxD) | -
RNDR2b: Ribonucleoside-diphosphate reductase (GDP) (glutaredoxin) | GDP + Glutaredoxin (reduced) => DGDP + Glutaredoxin (oxidized) + H2O | cytosol | - | (grxA and nrdE and nrdF) or (nrdE and nrdF and grxB) or (nrdE and nrdF and grxD) or (nrdE and nrdF and grxC) | -
NDPK5: Nucleoside-diphosphate kinase (ATP:dGDP) | ATP + DGDP <=> ADP + DGTP | cytosol | 2.7.4.6 | adk or ndk | -
NTPP1: Nucleoside triphosphate pyrophosphorylase (dgtp) | DGTP + H2O => DGMP + H+ + Diphosphate | cytosol | 3.6.1.-, 3.6.1.19, 3.6.1.9 | mutT or mazG | -
DGK1: Deoxyguanylate kinase (dGMP:ATP) | ATP + DGMP <=> ADP + DGDP | cytosol | 2.7.4.13, 2.7.4.12, 2.7.4.8 | gmk | -
NTD8: 5'-nucleotidase (dGMP) | DGMP + H2O => Deoxyguanosine + Phosphate | cytosol | 3.1.3.5, 3.1.3.89 | umpG or yfbR or yrfG or yfdR | -
NTPTP1: Nucleoside triphosphate tripolyhydrolase | DGTP + H2O => Deoxyguanosine + Inorganic triphosphate | cytosol | 3.1.5.1 | dgt | -
GUACYC: Guanylate cyclase | GTP => 3',5'-Cyclic GMP + Diphosphate | cytosol | 4.6.1.2, 4.6.1.1 | - | -
PDE4: 3',5'-cyclic-nucleotide phosphodiesterase | 3',5'-Cyclic GMP + H2O => GMP + H+ | cytosol | 3.1.4.35, 3.1.4.17 | dosP | -
23PDE2pp: 2',3'-cyclic-nucleotide phosphodiesterase (UMP) (periplasm) | 2',3'-Cyclic UMP + H2O => 3 UMP + H+ | periplasm | 3.1.4.16 | cpdB | -
3NTD2pp: 3'-nucleotidase (UMP) (periplasm) | 3 UMP + H2O => Phosphate + Uridine | periplasm | 3.1.3.6 | cpdB or phoA | -
23PDE4pp: 2',3'-cyclic-nucleotide phosphodiesterase (CMP) (periplasm) | 2',3'-Cyclic CMP + H2O => 3 CMP + H+ | periplasm | 3.1.4.16 | cpdB | -
3NTD4pp: 3'-nucleotidase (CMP) (periplasm) | 3 CMP + H2O => Cytidine + Phosphate | periplasm | 3.1.3.6 | cpdB or phoA or phoA | -
23PDE9pp: 2',3'-cyclic-nucleotide phosphodiesterase (GMP) (periplasm) | 2',3'-Cyclic GMP + H2O => Guanosine 3 phosphate + H+ | periplasm | 3.1.4.16 | cpdB | -
3NTD9pp: 3'-nucleotidase (GMP) (periplasm) | Guanosine 3 phosphate + H2O => Guanosine + Phosphate | periplasm | 3.1.3.6 | cpdB or phoA | -
ATPHs: ATP amine hydrolysis (spontaneous) | ATP + H2O + H+ => ITP + Ammonium | cytosol | 3.5.4.17, 3.5.4.18 | none (spontaneous) | -
ADK4: Adentylate kinase (ITP) | AMP + ITP <=> ADP + IDP | cytosol | - | adk | -
NTPP9: Nucleoside triphosphate pyrophosphorylase (itp) | H2O + ITP => H+ + IMP + Diphosphate | cytosol | 3.6.1.8, 3.6.1.-, 3.6.1.9 | rdgB | -
NTP10: Nucleoside-triphosphatase (ITP) | H2O + ITP => H+ + IDP + Phosphate | cytosol | 3.6.1.5 | rsgA or yjjX | -
GTPHs: GTP amine hydrolysis (spontaneous) | GTP + H2O + H+ => Ammonium + XTP | cytosol | - | none (spontaneous) | -
NTPP11: Nucleoside triphosphate pyrophosphorylase (xtp) | H2O + XTP => H+ + Diphosphate + Xanthosine 5'-phosphate | cytosol | 3.6.1.66, 3.6.1.- | rdgB | -
NTP12: Nucleoside-triphosphatase (XTP) | H2O + XTP => H+ + Phosphate + XDP | cytosol | 3.6.1 | yjjX | -
NTD10pp: 5'-nucleotidase (XMP) | H2O + Xanthosine 5'-phosphate => Phosphate + Xanthosine | periplasm | 3.1.3.5 | aphA or ushA | -
NTD1pp: 5'-nucleotidase (dUMP) | DUMP + H2O => Deoxyuridine + Phosphate | periplasm | 3.1.3.5, 3.1.3.89 | ushA or aphA | -
NTD2pp: 5'-nucleotidase (UMP) | H2O + UMP => Phosphate + Uridine | periplasm | 3.1.3.5 | aphA or ushA or phoA | -
NTD3pp: 5'-nucleotidase (dCMP) | DCMP + H2O => Deoxycytidine + Phosphate | periplasm | 3.1.3.5, 3.1.3.89 | ushA or aphA | -
NTD4pp: 5'-nucleotidase (CMP) | CMP + H2O => Cytidine + Phosphate | periplasm | 3.1.3.5, 3.1.3.91 | ushA or aphA or phoA | -
NTD5pp: 5'-nucleotidase (dTMP) | DTMP + H2O => Phosphate + Thymidine | periplasm | 3.1.3.35, 3.1.3.89, 3.1.3.5 | aphA or ushA | -
NTD6pp: 5'-nucleotidase (dAMP) | DAMP + H2O => Deoxyadenosine + Phosphate | periplasm | 3.1.3.5, 3.1.3.89 | ushA or aphA | -
NTD7pp: 5'-nucleotidase (AMP) | AMP + H2O => Adenosine + Phosphate | periplasm | 3.1.3.5 | ushA or aphA or phoA | -
NTD9pp: 5'-nucleotidase (GMP) | GMP + H2O => Guanosine + Phosphate | periplasm | 3.1.3.5 | ushA or aphA or phoA | -
NTD12pp: 5'-nucleotidase (dIMP) (periplasm) | DIMP C10H12N4O7P + H2O => Deoxyinosine + Phosphate | periplasm | - | ushA or aphA | -
23PDE7pp: 2',3'-cyclic-nucleotide phosphodiesterase (AMP) (periplasm) | 2',3'-Cyclic AMP + H2O => 3 AMP + H+ | periplasm | 3.1.4.16 | cpdB | -
3NTD7pp: 3'-nucleotidase (AMP) (periplasm) | 3 AMP + H2O => Adenosine + Phosphate | periplasm | 3.1.3.6 | cpdB or phoA | -
RNDR2: Ribonucleoside-diphosphate reductase (GDP) | GDP + Reduced thioredoxin => DGDP + H2O + Oxidized thioredoxin | cytosol | 1.17.4.1 | (trxA and nrdA and nrdB) or (trxC and nrdA and nrdB) | -
NTD11pp: 5'-nucleotidase (IMP) | H2O + IMP => Inosine + Phosphate | periplasm | 3.1.3.5, 3.1.3.99 | ushA or aphA | -
DGUNC: Diguanylate cyclase | 2 GTP => Cyclic diguanosine monophosphate + 2 Diphosphate | cytosol | - | dgcM or dgcP or dgcZ or dgcT or dosC | -
LDGUNPD: Linear diguanylate phosphodiesterase | 5-Phosphoguanylyl(3->5)guanosine + H2O => 2 GMP + H+ | cytosol | - | pdeR | -
RNTR1c2: Ribonucleoside-triphosphate reductase (ATP) (flavodoxin) | ATP + 2 Flavodoxin reduced + 2 H+ => DATP + 2 Flavodoxin semi oxidized + H2O | cytosol | - | (fpr and fldA and nrdD and nrdG) or (fpr and fldB and nrdD and nrdG) or (fldA and nrdD) or (fldB and nrdD) | -
RNTR2c2: Ribonucleoside-triphosphate reductase (GTP) (flavodoxin) | 2 Flavodoxin reduced + GTP + 2 H+ => DGTP + 2 Flavodoxin semi oxidized + H2O | cytosol | - | (fpr and fldB and nrdD and nrdG) or (fldB and nrdD) or (fpr and fldA and nrdD and nrdG) or (fldA and nrdD) | -
AP4AS: Ap4A synthetase | 2 ATP + H+ => P1,P4-Bis(5'-adenosyl) tetraphosphate + Diphosphate | cytosol | 2.7.7 | lysU | -
AP4AH: Ap4A hydrolase | P1,P4-Bis(5'-adenosyl) tetraphosphate + H2O => 2 ADP + 2 H+ | cytosol | 3.6.1.41 | apaH | -
PYK2: Pyruvate kinase(2) | H+ + Phosphoenolpyruvate + UDP => Pyruvate + UTP | cytosol | 2.7.1.40 | pykA | -
PYK3: Pyruvate kinase(3) | GDP + H+ + Phosphoenolpyruvate => GTP + Pyruvate | cytosol | 2.7.1.40 | pykA | -

Genes: udk, gpt, hpt, adk, ndk, udp, deoA, deoD, nudJ, yibQ, mutT, mazG, dgt, xapA, trxC, nrdA, nrdB, trxA, thyA, tdk, gsk, umpG, yjjG, umpH, yfbR, yfdR, cmk, pyrH, upp, yrfG, apt, add, adeD, guaD, gmk, tmk, nudE, nudF, amn, nudI, nudG, ycaO, yhdE, cdd, dcd, codA, nadD, apaH, cyaA, rsgA, yjiA, hypB, argK, yeiR, selB, hflX, appA, aphA, ushA, grxA, nrdE, nrdF, grxC, grxB, grxD, cpdB, phoA, rdgB, rihC, nudB, xdhA, xdhB, xdhC, dut, dosP, cpdA, yjjX, preA, preT, dgcM, dgcP, dgcZ, dgcT, dosC, rutD, pdeR, fpr, fldA, nrdD, nrdG, fldB, rutE, ydfG, pykA, rutB, lysU, rutC, rutF, rutA